A KEGG organism pathway
Organism: Thalassospira sp. B30-1 (Prokaryotes > Bacteria > Alphaproteobacteria > Thalassospira)
Derived from the reference map by orthology, which does not show that the pathway is active here.
Only part of this genome's gene assignments is listed here.

[Reactions]
- UDP-N-acetyl-alpha-D-glucosamine => UDP-N-acetyl-3-(1-carboxyvinyl)-D-glucosamine. Phosphoenolpyruvate + UDP-N-acetyl-alpha-D-glucosamine <=> UDP-N-acetyl-3-(1-carboxyvinyl)-D-glucosamine + Orthophosphate (R00660, EC 2.5.1.7). Catalysed by UDP-N-acetylglucosamine 1-carboxyvinyltransferase: murA (IT971_16160).
- UDP-N-acetyl-3-(1-carboxyvinyl)-D-glucosamine => UDP-N-acetylmuramate. UDP-N-acetylmuramate + NAD+ <=> UDP-N-acetyl-3-(1-carboxyvinyl)-D-glucosamine + NADH + H+ (R03191, EC 1.3.1.98). Catalysed by UDP-N-acetylmuramate dehydrogenase: murB (IT971_16755).
- UDP-N-acetylmuramoyl-L-alanyl-gamma-D-glutamyl-L-lysine + D-Alanyl-D-alanine => UDPMurNAc(oyl-L-Ala-D-gamma-Glu-L-Lys-D-Ala-D-Ala). ATP + UDP-N-acetylmuramoyl-L-alanyl-gamma-D-glutamyl-L-lysine + D-Alanyl-D-alanine <=> ADP + Orthophosphate + UDPMurNAc(oyl-L-Ala-D-gamma-Glu-L-Lys-D-Ala-D-Ala) (R04573, EC 6.3.2.10). Catalysed by UDP-N-acetylmuramoyl-tripeptide--D-alanyl-D-alanine ligase: murF (IT971_16685).
- MurAc(oyl-L-Ala-D-gamma-Glu-L-Lys-D-Ala-D-Ala)-diphospho-undecaprenol => Undecaprenyl-diphospho-N-acetylmuramoyl-(N-acetylglucosamine)-L-alanyl-gamma-D-glutamyl-L-lysyl-D-alanyl-D-alanine. MurAc(oyl-L-Ala-D-gamma-Glu-L-Lys-D-Ala-D-Ala)-diphospho-undecaprenol + UDP-N-acetyl-alpha-D-glucosamine <=> Undecaprenyl-diphospho-N-acetylmuramoyl-(N-acetylglucosamine)-L-alanyl-gamma-D-glutamyl-L-lysyl-D-alanyl-D-alanine + UDP (R05662, EC 2.4.1.227). Catalysed by UDP-N-acetylglucosamine--N-acetylmuramyl-(pentapeptide) pyrophosphoryl-undecaprenol N-acetylglucosamine transferase: murG (IT971_16745).
- UDP-N-acetylmuramoyl-L-alanyl-gamma-D-glutamyl-meso-2,6-diaminopimelate + D-Alanyl-D-alanine => UDP-N-acetylmuramoyl-L-alanyl-D-glutamyl-6-carboxy-L-lysyl-D-alanyl-D-alanine. ATP + UDP-N-acetylmuramoyl-L-alanyl-gamma-D-glutamyl-meso-2,6-diaminopimelate + D-Alanyl-D-alanine <=> ADP + Orthophosphate + UDP-N-acetylmuramoyl-L-alanyl-D-glutamyl-6-carboxy-L-lysyl-D-alanyl-D-alanine (R04617, EC 6.3.2.10). Catalysed by UDP-N-acetylmuramoyl-tripeptide--D-alanyl-D-alanine ligase: murF.
- Undecaprenyl-diphospho-N-acetylmuramoyl-L-alanyl-D-glutamyl-meso-2,6-diaminopimeloyl-D-alanyl-D-alanine => Undecaprenyl-diphospho-N-acetylmuramoyl-(N-acetylglucosamine)-L-alanyl-D-glutamyl-meso-2,6-diaminopimeloyl-D-alanyl-D-alanine. Undecaprenyl-diphospho-N-acetylmuramoyl-L-alanyl-D-glutamyl-meso-2,6-diaminopimeloyl-D-alanyl-D-alanine + UDP-N-acetyl-alpha-D-glucosamine <=> Undecaprenyl-diphospho-N-acetylmuramoyl-(N-acetylglucosamine)-L-alanyl-D-glutamyl-meso-2,6-diaminopimeloyl-D-alanyl-D-alanine + UDP (R05032, EC 2.4.1.227). Catalysed by UDP-N-acetylglucosamine--N-acetylmuramyl-(pentapeptide) pyrophosphoryl-undecaprenol N-acetylglucosamine transferase: murG.
- UDP-N-acetyl-3-(1-carboxyvinyl)-D-glucosamine => UDP-N-acetylmuramate. UDP-N-acetylmuramate + NADP+ <=> UDP-N-acetyl-3-(1-carboxyvinyl)-D-glucosamine + NADPH + H+ (R03192, EC 1.3.1.98). Catalysed by UDP-N-acetylmuramate dehydrogenase: murB.

[Other genes on the map]
- ftsW (IT971_16700): peptidoglycan glycosyltransferase [K03588; EC 2.4.99.28]
- IT971_00030: PBP1A family penicillin-binding protein [K05366; EC 2.4.99.28, 3.4.16.4]
- pbpC (IT971_03110): penicillin-binding protein 1C [K05367; EC 2.4.99.28]
- mrdA (IT971_05080): penicillin-binding protein 2 [K05515; EC 3.4.16.4]
- rodA (IT971_05075): peptidoglycan glycosyltransferase [K05837; EC 2.4.99.28]
- IT971_12745: D-alanyl-D-alanine carboxypeptidase [K07258; EC 3.4.16.4]

This pathway is Peptidoglycan biosynthesis - Thalassospira sp. B30-1.
KEGG pathway thad00550
Class: Metabolism > Glycan biosynthesis and metabolism
